One subsystem of EMBL GEMs Clostridium sporosphaeroides DSM 1294 VPI 4527, a genome-scale metabolic model of Clostridium sporosphaeroides DSM 1294 VPI 4527: 12 reactions and 9 genes.
The model file names no subsystems; reactions are grouped by the subsystem or pathway that their identifiers have in BiGG, VMH, KEGG or MetaCyc, so a group may be only a fragment of its pathway.

reaction | equation | compartment | EC | gene rule | PMID
Formimidoyltransferase cyclodeaminase reversible | 2 H+ + 5forthf c → 5,10-Methenyltetrahydrofolate + Ammonium | cytosol | 4.3.1.4 | - | -
Methenyltetrahydrofolate cyclohydrolase | H2O + 5,10-Methenyltetrahydrofolate ⇌ 10-Formyltetrahydrofolate + H+ | cytosol | 3.5.4.9 | WP_020071740.1 or WP_020072019.1 or WP_020073791.1 | -
Methylenetetrahydrofolate dehydrogenase (NADP) | 5,10-Methylenetetrahydrofolate + NADP+ ⇌ 5,10-Methenyltetrahydrofolate + NADPH | cytosol | 1.5.1.5 | WP_020071740.1 or WP_020073791.1 | -
Tetrahydrofolate aminomethyltransferase | H2O + 5,10-Methenyltetrahydrofolate → 5-Formyltetrahydrofolate + H+ | cytosol | 2.1.2.10 | WP_027103920.1 | -
Aminomethyltransferase | 5-Formyltetrahydrofolate + H+ → H2O + 5,10-Methenyltetrahydrofolate | cytosol | 2.1.2.10 | WP_020073775.1 | -
5 formethyltetrahydrofolate cyclo ligase | 5-Formyltetrahydrofolate + ATP → ADP + 5,10-Methenyltetrahydrofolate + Phosphate | cytosol | 6.3.3.2 | WP_020073775.1 | -
5-Formyltetrahydrofolate | 5-Formyltetrahydrofolate + L-Glutamate + H+ → 5,6,7,8-Tetrahydrofolate + N-Formyl-L-glutamate | cytosol | 2.1.2.5 | WP_020072018.1 | -
Formate-tetrahydrofolate ligase | ATP + Formate + 5,6,7,8-Tetrahydrofolate → 10-Formyltetrahydrofolate + ADP + Phosphate | cytosol | 6.3.4.3 | WP_020072016.1 | -
Formimidoyltransferase cyclodeaminase | L-Glutamate + 5forthf c ⇌ H+ + 5,6,7,8-Tetrahydrofolate + N-Formimidoyl-L-glutamate | cytosol | 4.3.1.4 | WP_020072018.1 | -
Glycolaldehyde dehydrogenase | Glycolaldehyde + H2O + NAD+ → Glycolate + 2 H+ + NADH | cytosol | 1.2.1.21 | - | -
2-amino-4-hydroxy-6-hydroxymethyldihydropteridine diphosphokinase | ATP + 2 Amino 4 hydroxy 6 hydroxymethyl 7 8 dihydropteridine → AMP + H+ + 2 Amino 4 hydroxy 6 hydroxymethyl 7 8 dihydropteridine diphosphate | cytosol | - | WP_020073681.1 | -
Dihydropteroate synthase | 4-Aminobenzoate + 2 Amino 4 hydroxy 6 hydroxymethyl 7 8 dihydropteridine diphosphate → Dihydropteroate + Diphosphate | cytosol | 2.5.1.15 | WP_020073682.1 | -

Genes: WP_020073682.1, WP_020073775.1, WP_020072016.1, WP_020072018.1, WP_020073681.1, WP_020071740.1, WP_020072019.1, WP_020073791.1, WP_027103920.1

Subsystem: Folate Metabolism